Pathway: Biosynthesis of cofactors - Musa acuminata (dessert banana) (part 2 of 2)
KEGG pathway mus01240
Organism: Musa acuminata (dessert banana) (Eukaryotes > Plants > Monocots > Banana family)
Derived from the reference map by orthology, which does not show that the pathway is active here.

Lipoic acid biosynthesis, plants and bacteria, octanoyl-ACP => dihydrolipoyl-E2/H (module M00881, complete in this genome):
(4) [Glycine cleavage system H]-N6-octanoyl-L-lysine => Dihydrolipoylprotein. [Glycine cleavage system H]-N6-octanoyl-L-lysine + [Fe-S] cluster scaffold protein carrying a [4Fe-4S]2+ cluster + 2 S-Adenosyl-L-methionine + 2 Reduced [2Fe-2S] ferredoxin + 8 H+ <=> Dihydrolipoylprotein + [Fe-S] cluster scaffold protein + 2 Hydrogen sulfide + 4 Fe2+ + 2 L-Methionine + 2 5'-Deoxyadenosine + 2 Oxidized [2Fe-2S] ferredoxin (R12424, EC 2.8.1.8). Catalysed by lipoyl synthase: 103975517, 103982843, 103989573.

Glutathione biosynthesis, glutamate => glutathione (module M00118, complete in this genome):
(1) L-Glutamate => gamma-L-Glutamyl-L-cysteine. ATP + L-Glutamate + L-Cysteine <=> ADP + Orthophosphate + gamma-L-Glutamyl-L-cysteine (R00894, EC 6.3.2.2). Catalysed by glutamate---cysteine ligase: 103969020, 103986183.
(2) gamma-L-Glutamyl-L-cysteine => Glutathione. ATP + gamma-L-Glutamyl-L-cysteine + Glycine <=> ADP + Orthophosphate + Glutathione (R00497, EC 6.3.2.3). Catalysed by glutathione synthase: 103971843.

Plastoquinone biosynthesis, homogentisate + solanesyl-PP => plastoquinol (module M00933, complete in this genome):
(1) Homogentisate + all-trans-Nonaprenyl diphosphate => 2-Methyl-6-solanyl-1,4-benzoquinol. Homogentisate + all-trans-Nonaprenyl diphosphate <=> 2-Methyl-6-solanyl-1,4-benzoquinol + Diphosphate + CO2 (R08782, EC 2.5.1.117). Catalysed by homogentisate solanesyltransferase: 103983014.
(2) 2-Methyl-6-solanyl-1,4-benzoquinol => Plastoquinol-9. S-Adenosyl-L-methionine + 2-Methyl-6-solanyl-1,4-benzoquinol <=> S-Adenosyl-L-homocysteine + Plastoquinol-9 (R10709, EC 2.1.1.295). Catalysed by MPBQ/MSBQ methyltransferase: 103975699, 135605792.

Pimeloyl-ACP biosynthesis, BioC-BioH pathway, malonyl-ACP => pimeloyl-ACP (module M00572, partly present):
(1) Malonyl-[acyl-carrier protein] => Malonyl-[acp] methyl ester. Reaction R09543. No gene is listed for this step.
(2) Malonyl-[acp] methyl ester => 3-Ketoglutaryl-[acp] methyl ester. Malonyl-[acp] methyl ester + Malonyl-[acyl-carrier protein] <=> 3-Ketoglutaryl-[acp] methyl ester + CO2 + Acyl-carrier protein (R10115, EC 2.3.1.179). Catalysed by 3-oxoacyl-[acyl-carrier-protein] synthase II: 103968502, 103974014, 103975111, 103977160, 103977439, 103985494.
(3) 3-Ketoglutaryl-[acp] methyl ester => 3-Hydroxyglutaryl-[acp] methyl ester. 3-Ketoglutaryl-[acp] methyl ester + NADPH + H+ <=> 3-Hydroxyglutaryl-[acp] methyl ester + NADP+ (R10116, EC 1.1.1.100). Catalysed by 3-oxoacyl-[acyl-carrier protein] reductase: 103978512, 103988860, 103988862, 103990353, 103990924, 103993857, 103995106, 103997193.
(4) 3-Hydroxyglutaryl-[acp] methyl ester => Enoylglutaryl-[acp] methyl ester. 3-Hydroxyglutaryl-[acp] methyl ester <=> Enoylglutaryl-[acp] methyl ester + H2O (R10117, EC 4.2.1.59). Catalysed by 3-hydroxyacyl-[acyl-carrier-protein] dehydratase: 103987064, 103997424.
(5) Enoylglutaryl-[acp] methyl ester => Glutaryl-[acp] methyl ester. Enoylglutaryl-[acp] methyl ester + NADPH + H+ <=> Glutaryl-[acp] methyl ester + NADP+ (R10118, EC 1.3.1.10). Catalysed by enoyl-[acyl-carrier protein] reductase I: 103983280, 103993437.
(6) Glutaryl-[acp] methyl ester => 3-Ketopimeloyl-[acp] methyl ester. Glutaryl-[acp] methyl ester + Malonyl-[acyl-carrier protein] <=> 3-Ketopimeloyl-[acp] methyl ester + CO2 + Acyl-carrier protein (R10119, EC 2.3.1.179). Catalysed by 3-oxoacyl-[acyl-carrier-protein] synthase II: 103968502, 103974014, 103975111, 103977160, 103977439, 103985494.
(7) 3-Ketopimeloyl-[acp] methyl ester => 3-Hydroxypimeloyl-[acp] methyl ester. 3-Ketopimeloyl-[acp] methyl ester + NADPH + H+ <=> 3-Hydroxypimeloyl-[acp] methyl ester + NADP+ (R10120, EC 1.1.1.100). Catalysed by 3-oxoacyl-[acyl-carrier protein] reductase: 103978512, 103988860, 103988862, 103990353, 103990924, 103993857, 103995106, 103997193.
(8) 3-Hydroxypimeloyl-[acp] methyl ester => Enoylpimeloyl-[acp] methyl ester. 3-Hydroxypimeloyl-[acp] methyl ester <=> Enoylpimeloyl-[acp] methyl ester + H2O (R10121, EC 4.2.1.59). Catalysed by 3-hydroxyacyl-[acyl-carrier-protein] dehydratase: 103987064, 103997424.
(9) Enoylpimeloyl-[acp] methyl ester => Pimeloyl-[acyl-carrier protein] methyl ester. Enoylpimeloyl-[acp] methyl ester + NADPH + H+ <=> Pimeloyl-[acyl-carrier protein] methyl ester + NADP+ (R10122, EC 1.3.1.10). Catalysed by enoyl-[acyl-carrier protein] reductase I: 103983280, 103993437.
(10) Pimeloyl-[acyl-carrier protein] methyl ester => Pimeloyl-[acyl-carrier protein]. Reaction R09725. No gene is listed for this step.

Heme biosynthesis, bacteria, glutamyl-tRNA => coproporphyrin III => heme (module M00926, partly present):
(1) L-Glutamyl-tRNA(Glu) => (S)-4-Amino-5-oxopentanoate. Reaction R04109 (103974206, 103981925, 103994962), as in step 2 of module M00121.
(2) (S)-4-Amino-5-oxopentanoate => 5-Aminolevulinate. Reaction R02272 (103987255, 135614525), as in step 3 of module M00121.
(3) 5-Aminolevulinate => Porphobilinogen. Reaction R00036 (103997948, 135623062), as in step 4 of module M00121.
(4) Porphobilinogen => Hydroxymethylbilane. Reaction R00084 (103995611, 135620300), as in step 5 of module M00121.
(5) Hydroxymethylbilane => Uroporphyrinogen III. Reaction R03165 (103976089, 135605543), as in step 6 of module M00121.
(6) Uroporphyrinogen III => Coproporphyrinogen III. Reaction R03197 (103971242, 103974450, 103988719), as in step 7 of module M00121.
(7) Coproporphyrinogen III => Coproporphyrin III. Coproporphyrinogen III + 3 Oxygen <=> Coproporphyrin III + 3 Hydrogen peroxide (R04178, EC 1.3.3.15). Catalysed by protoporphyrinogen/coproporphyrinogen III oxidase: 103968434, 103971589.
(8) Coproporphyrin III => Fe-coproporphyrin III. Fe-coproporphyrin III + 2 H+ <=> Coproporphyrin III + Fe2+ (R11329, EC 4.99.1.9). Catalysed by protoporphyrin/coproporphyrin ferrochelatase: 103992716, 103995960.
(9) Fe-coproporphyrin III => Heme. Reaction R11522. No gene is listed for this step.

Siroheme biosynthesis, glutamyl-tRNA => siroheme (module M00846, partly present):
(1) L-Glutamyl-tRNA(Glu) => (S)-4-Amino-5-oxopentanoate. Reaction R04109 (103974206, 103981925, 103994962), as in step 2 of module M00121.
(2) (S)-4-Amino-5-oxopentanoate => 5-Aminolevulinate. Reaction R02272 (103987255, 135614525), as in step 3 of module M00121.
(3) 5-Aminolevulinate => Porphobilinogen. Reaction R00036 (103997948, 135623062), as in step 4 of module M00121.
(4) Porphobilinogen => Hydroxymethylbilane. Reaction R00084 (103995611, 135620300), as in step 5 of module M00121.
(5) Hydroxymethylbilane => Uroporphyrinogen III. Reaction R03165 (103976089, 135605543), as in step 6 of module M00121.
(6) Uroporphyrinogen III => Precorrin 2. 2 S-Adenosyl-L-methionine + Uroporphyrinogen III <=> 2 S-Adenosyl-L-homocysteine + Precorrin 2 (R03194, EC 2.1.1.107). Catalysed by uroporphyrin-III C-methyltransferase: 103989206.
(7) Precorrin 2 => Sirohydrochlorin. Reaction R03947. No gene is listed for this step.
(8) Sirohydrochlorin => Siroheme. Siroheme + 2 H+ <=> Fe2+ + Sirohydrochlorin (R02864, EC 4.99.1.4). Catalysed by sirohydrochlorin ferrochelatase: 103969271, 103991368.

Ubiquinone biosynthesis, eukaryotes, 4-hydroxybenzoate + polyprenyl-PP => ubiquinone (module M00128, partly present):
(1) 4-Hydroxybenzoate + all-trans-Polyprenyl diphosphate => 4-Hydroxy-3-polyprenylbenzoate. all-trans-Polyprenyl diphosphate + 4-Hydroxybenzoate <=> 4-Hydroxy-3-polyprenylbenzoate + Diphosphate (R05000, EC 2.5.1.39). Catalysed by 4-hydroxybenzoate polyprenyltransferase: 103985232, 135585654.
(2) 4-Hydroxy-3-polyprenylbenzoate => 3,4-Dihydroxy-5-polyprenylbenzoate. 4-Hydroxy-3-polyprenylbenzoate + 2 Reduced [2Fe-2S] ferredoxin + Oxygen + 2 H+ <=> 3,4-Dihydroxy-5-polyprenylbenzoate + 2 Oxidized [2Fe-2S] ferredoxin + H2O (R08770, EC 1.14.15.45). Catalysed by 4-hydroxy-3-polyprenylbenzoate 5-hydroxylase / 2-methoxy-6-polyprenylphenol 4-hydroxylase: 103986377.
(3) 3,4-Dihydroxy-5-polyprenylbenzoate => 3-Methoxy-4-hydroxy-5-polyprenylbenzoate. 3,4-Dihydroxy-5-polyprenylbenzoate + S-Adenosyl-L-methionine <=> 3-Methoxy-4-hydroxy-5-polyprenylbenzoate + S-Adenosyl-L-homocysteine (R08771, EC 2.1.1.114). Catalysed by polyprenyldihydroxybenzoate methyltransferase / 3-demethylubiquinol 3-O-methyltransferase: 103997549.
(4) 3-Methoxy-4-hydroxy-5-polyprenylbenzoate => 2-Polyprenyl-6-methoxyphenol. 3-Methoxy-4-hydroxy-5-polyprenylbenzoate <=> 2-Polyprenyl-6-methoxyphenol + CO2 (R08772, EC 4.1.1.130). Catalysed by 4-hydroxy-3-methoxy-5-polyprenylbenzoate decarboxylase: 103980675.
(5) 2-Polyprenyl-6-methoxyphenol => 2-Methoxy-6-all-trans-polyprenyl-1,4-benzoquinol. 2-Polyprenyl-6-methoxyphenol + 2 Reduced [2Fe-2S] ferredoxin + Oxygen + 2 H+ <=> 2-Methoxy-6-all-trans-polyprenyl-1,4-benzoquinol + 2 Oxidized [2Fe-2S] ferredoxin + H2O (R13426, EC 1.14.15.46). Catalysed by 4-hydroxy-3-polyprenylbenzoate 5-hydroxylase / 2-methoxy-6-polyprenylphenol 4-hydroxylase: 103986377.
(6) 2-Methoxy-6-all-trans-polyprenyl-1,4-benzoquinol => 5-Methoxy-2-methyl-3-(all-trans-polyprenyl)benzene-1,4-diol. S-Adenosyl-L-methionine + 2-Methoxy-6-all-trans-polyprenyl-1,4-benzoquinol <=> S-Adenosyl-L-homocysteine + 5-Methoxy-2-methyl-3-(all-trans-polyprenyl)benzene-1,4-diol (R09737, EC 2.1.1.201). Catalysed by 2-methoxy-6-polyprenyl-1,4-benzoquinol methylase: 103992566, 135585048.
(7) 5-Methoxy-2-methyl-3-(all-trans-polyprenyl)benzene-1,4-diol => 2-Polyprenyl-3-methyl-6-methoxy-1,4-benzoquinone. Reaction R13456. No gene is listed for this step.
(8) 2-Polyprenyl-3-methyl-6-methoxy-1,4-benzoquinone => 2-Polyprenyl-3-methyl-5-hydroxy-6-methoxy-1,4-benzoquinone. Reaction R13408. No gene is listed for this step.
(9) 2-Polyprenyl-3-methyl-5-hydroxy-6-methoxy-1,4-benzoquinone => Ubiquinone. 2-Polyprenyl-3-methyl-5-hydroxy-6-methoxy-1,4-benzoquinone + S-Adenosyl-L-methionine <=> Ubiquinone + S-Adenosyl-L-homocysteine (R08781, EC 2.1.1.64). Catalysed by polyprenyldihydroxybenzoate methyltransferase / 3-demethylubiquinol 3-O-methyltransferase: 103997549.

Thiamine biosynthesis, plants, AIR (+ NAD+) => TMP/thiamine/TPP (module M00897, partly present):
(1) Glycine + NAD+ => ADP-5-ethyl-4-methylthiazole-2-carboxylate. NAD+ + Glycine + [Protein]-L-cysteine <=> ADP-5-ethyl-4-methylthiazole-2-carboxylate + Nicotinamide + [Protein]-dehydroalanine + 3 H2O (R10685, EC 2.4.2.60). Catalysed by cysteine-dependent adenosine diphosphate thiazole synthase: 103975582, 103991030.
(2) ADP-5-ethyl-4-methylthiazole-2-carboxylate => 2-(2-Carboxy-4-methylthiazol-5-yl)ethyl phosphate. Reaction R10711. No gene is listed for this step.
(3) New starting compound: Aminoimidazole ribotide => 4-Amino-2-methyl-5-(phosphooxymethyl)pyrimidine. Reaction R03472. No gene is listed for this step.
(4) 4-Amino-2-methyl-5-(phosphooxymethyl)pyrimidine => 4-Amino-5-hydroxymethyl-2-methylpyrimidine diphosphate. ATP + 4-Amino-2-methyl-5-(phosphooxymethyl)pyrimidine <=> ADP + 4-Amino-5-hydroxymethyl-2-methylpyrimidine diphosphate (R04509, EC 2.7.4.7). Catalysed by hydroxymethylpyrimidine kinase / phosphomethylpyrimidine kinase / thiamine-phosphate diphosphorylase: 103987667.
(5) 4-Amino-5-hydroxymethyl-2-methylpyrimidine diphosphate + 2-(2-Carboxy-4-methylthiazol-5-yl)ethyl phosphate => Thiamin monophosphate. 4-Amino-5-hydroxymethyl-2-methylpyrimidine diphosphate + 2-(2-Carboxy-4-methylthiazol-5-yl)ethyl phosphate <=> Thiamin monophosphate + Diphosphate + CO2 (R10712, EC 2.5.1.3). Catalysed by hydroxymethylpyrimidine kinase / phosphomethylpyrimidine kinase / thiamine-phosphate diphosphorylase: 103987667.
(6) Thiamin monophosphate => Thiamine. Thiamin monophosphate + H2O <=> Thiamine + Orthophosphate (R02135, EC 3.1.3.100). Catalysed by thiamine phosphate phosphatase / amino-HMP aminohydrolase: 103989930, 103992780, 103999130.
(7) Thiamine => Thiamin diphosphate. ATP + Thiamine <=> AMP + Thiamin diphosphate (R00619, EC 2.7.6.2). Catalysed by thiamine pyrophosphokinase: 103970482, 103993373.

Ascorbate biosynthesis, animals, glucose-1P => ascorbate (module M00129, partly present):
(1) D-Glucose 1-phosphate => UDP-glucose. UTP + D-Glucose 1-phosphate <=> Diphosphate + UDP-glucose (R00289, EC 2.7.7.9). Catalysed by UTP--glucose-1-phosphate uridylyltransferase: 103978691, MWUGPA (103998808).
(2) UDP-glucose => UDP-glucuronate. UDP-glucose + H2O + 2 NAD+ <=> UDP-glucuronate + 2 NADH + 2 H+ (R00286, EC 1.1.1.22). Catalysed by UDPglucose 6-dehydrogenase: 103968572, 103970800, 103979437, 103979835, 103980185, 103980842, 103981139, 103981423, 103987519, 103988977.
(3) UDP-glucuronate => beta-D-Glucuronoside. Reaction R01383. No gene is listed for this step.
(4) beta-D-Glucuronoside => D-Glucuronate. Reaction R01478. No gene is listed for this step.
(5) D-Glucuronate => L-Gulonate. L-Gulonate + NADP+ <=> D-Glucuronate + NADPH + H+ (R01481, EC 1.1.1.2). Catalysed by alcohol dehydrogenase (NADP+): 103977033, 103982731, 103986134, 104000150.
(6) L-Gulonate => L-Gulono-1,4-lactone. Reaction R02933. No gene is listed for this step.
(7) L-Gulono-1,4-lactone => Ascorbate. L-Gulono-1,4-lactone + Oxygen <=> L-xylo-Hexulonolactone + Hydrogen peroxide (R03184, EC 1.1.3.8). Catalysed by L-gulonolactone oxidase: 103976003, 103976004, 103976375, 103976376, 103976377, 103981555, 103981650, 108952122. Then: Ascorbate <=> L-xylo-Hexulonolactone (R00647). Non-enzymatic. Alternatively: L-Gulono-1,4-lactone + Oxygen <=> Ascorbate + Hydrogen peroxide (R10053, EC 1.1.3.8). Catalysed by L-gulonolactone oxidase: 103976003, 103976004, 103976375, 103976376, 103976377, 103981555, 103981650, 108952122.

Pantothenate biosynthesis, valine/L-aspartate => pantothenate (module M00119, partly present):
(1) L-Valine <=> 3-Methyl-2-oxobutanoic acid. L-Valine + 2-Oxoglutarate <=> 3-Methyl-2-oxobutanoic acid + L-Glutamate (R01214, EC 2.6.1.42). Catalysed by branched-chain amino acid aminotransferase: 103978344, 103978345, 103993814, 103996185.
(2) 3-Methyl-2-oxobutanoic acid => 2-Dehydropantoate. 5,10-Methylenetetrahydrofolate + 3-Methyl-2-oxobutanoic acid + H2O <=> Tetrahydrofolate + 2-Dehydropantoate (R01226, EC 2.1.2.11). Catalysed by 3-methyl-2-oxobutanoate hydroxymethyltransferase: 104000814.
(3) 2-Dehydropantoate => (R)-Pantoate. Reaction R02472. No gene is listed for this step.
(4) New starting compound: L-Aspartate => beta-Alanine. Reaction R00489. No gene is listed for this step.
(5) (R)-Pantoate + beta-Alanine => Pantothenate. ATP + (R)-Pantoate + beta-Alanine <=> AMP + Diphosphate + Pantothenate (R02473, EC 6.3.2.1). Catalysed by pantoate--beta-alanine ligase: 103990826, 135581000.

C1-unit interconversion, prokaryotes (module M00140, partly present):
(1) Tetrahydrofolate => 5,10-Methylenetetrahydrofolate. 5,10-Methylenetetrahydrofolate + Glycine + H2O <=> Tetrahydrofolate + L-Serine (R00945, EC 2.1.2.1). Catalysed by glycine hydroxymethyltransferase: 103968392, 103968848, 103979793, 103987126, 103988076, 103988851, 103993089, 103994193, 103996698, 103997160, 104000281.
(2) 5,10-Methylenetetrahydrofolate <=> 5,10-Methenyltetrahydrofolate. Reaction R01220. No gene is listed for this step.
(3) 5,10-Methenyltetrahydrofolate <=> 10-Formyltetrahydrofolate. Reaction R01655. No gene is listed for this step.
(4) 10-Formyltetrahydrofolate => Tetrahydrofolate. Tetrahydrofolate + Formate + ATP <=> ADP + Orthophosphate + 10-Formyltetrahydrofolate (R00943, EC 6.3.4.3). Catalysed by formate--tetrahydrofolate ligase: 103969555, 135625512.

Further reactions:
2-Oxo-3-hydroxy-4-phosphobutanoate <=> O-Phospho-4-hydroxy-L-threonine. O-Phospho-4-hydroxy-L-threonine + 2-Oxoglutarate <=> 2-Oxo-3-hydroxy-4-phosphobutanoate + L-Glutamate (R05085, EC 2.6.1.52). Catalysed by phosphoserine aminotransferase: 103980865, 103981462.
Pyridoxine phosphate => Pyridoxal phosphate. Pyridoxine phosphate + Oxygen <=> Hydrogen peroxide + Pyridoxal phosphate (R00278, EC 1.4.3.5). Catalysed by pyridoxamine 5'-phosphate oxidase: 103982785, 135585469.
L-Glutamine => Carbamoyl phosphate. 2 ATP + L-Glutamine + HCO3- + H2O <=> 2 ADP + Orthophosphate + L-Glutamate + Carbamoyl phosphate (R00575, EC 6.3.5.5). Catalysed by carbamoyl-phosphate synthase large subunit: 103978783, 135580829; carbamoyl-phosphate synthase small subunit: 103988507, 135615097.
Carbamoyl phosphate => N-Carbamoyl-L-aspartate. Carbamoyl phosphate + L-Aspartate <=> Orthophosphate + N-Carbamoyl-L-aspartate (R01397, EC 2.1.3.2). Catalysed by aspartate carbamoyltransferase catalytic subunit: 103980012.
N-Carbamoyl-L-aspartate => (S)-Dihydroorotate. (S)-Dihydroorotate + H2O <=> N-Carbamoyl-L-aspartate (R01993, EC 3.5.2.3). Catalysed by dihydroorotase: 103975972.
(S)-Dihydroorotate => Orotate. (S)-Dihydroorotate + Quinone <=> Orotate + Hydroquinone (R01868, EC 1.3.5.2). Catalysed by dihydroorotate dehydrogenase: 103977309, 135606677.
Orotate + 5-Phospho-alpha-D-ribose 1-diphosphate => Orotidine 5'-phosphate. Orotidine 5'-phosphate + Diphosphate <=> Orotate + 5-Phospho-alpha-D-ribose 1-diphosphate (R01870, EC 2.4.2.10). Catalysed by uridine monophosphate synthetase: 103995932, 135620108.
Orotidine 5'-phosphate => UMP. Orotidine 5'-phosphate <=> UMP + CO2 (R00965, EC 4.1.1.23). Catalysed by uridine monophosphate synthetase: 103995932, 135620108.
3-Aminopropanal => beta-Alanine. 3-Aminopropanal + NAD+ + H2O <=> beta-Alanine + NADH + H+ (R00904, EC 1.2.1.3). Catalysed by aldehyde dehydrogenase (NAD+): 103971266, 103977465, 103983997, 103988073, 103993232, 103995877, 104000278.
8-Amino-7-(carboxyamino)nonanoate => Dethiobiotin. 8-Amino-7-(carboxyamino)nonanoate + ATP <=> Dethiobiotin + ADP + Orthophosphate (R12934, EC 6.3.3.3). Catalysed by bifunctional dethiobiotin synthetase / spermidine---8-amino-7-oxononanoate transaminase: 103970687, 135626463.
D-Ribose 5-phosphate + D-Glyceraldehyde 3-phosphate + L-Glutamine => Pyridoxal phosphate. D-Ribose 5-phosphate + D-Glyceraldehyde 3-phosphate + L-Glutamine <=> Pyridoxal phosphate + L-Glutamate + 3 H2O + Orthophosphate (R10089, EC 4.3.3.6). Catalysed by pyridoxal 5'-phosphate synthase pdxS subunit: 103972766, 103974794, 103995741, 103997631; pyridoxal 5'-phosphate synthase pdxT subunit: 103990383, 135616831.
Chorismate => 4-Amino-4-deoxychorismate. Chorismate + L-Glutamine <=> 4-Amino-4-deoxychorismate + L-Glutamate (R01716, EC 2.6.1.85). Catalysed by para-aminobenzoate synthetase: 103976847, 135606963.
4-Amino-4-deoxychorismate => 4-Aminobenzoate. 4-Amino-4-deoxychorismate <=> 4-Aminobenzoate + Pyruvate (R05553, EC 4.1.3.38). Catalysed by 4-amino-4-deoxychorismate lyase: 103991361, 103999595, 135617012.
Phylloquinone => Phylloquinol. Phylloquinone + NADH + H+ <=> Phylloquinol + NAD+ (R03816, EC 1.6.5.2). Catalysed by NAD(P)H dehydrogenase (quinone): 103975996, 103980867, 103986097, 103986332, 103988181, 103991035, 103993851, 104000257.
Heme => Heme O. Heme + H2O + trans,trans-Farnesyl diphosphate <=> Heme O + Diphosphate (R07411, EC 2.5.1.141). Catalysed by heme o synthase: 103971737, 135626590.
Heme O => Heme A. Heme O + H2O + 2 Acceptor <=> Heme A + 2 Reduced acceptor (R07412, EC 1.17.99.9). Catalysed by heme a synthase: 103976959, 135606903.
GTP => 7,8-Dihydroneopterin 3'-triphosphate. GTP + H2O <=> 7,8-Dihydroneopterin 3'-triphosphate + Formate (R00424, EC 3.5.4.16). Catalysed by GTP cyclohydrolase IA: 103971528, 103993487.
4-Methyl-5-(2-phosphooxyethyl)thiazole + 4-Amino-5-hydroxymethyl-2-methylpyrimidine diphosphate => Thiamin monophosphate. 4-Amino-5-hydroxymethyl-2-methylpyrimidine diphosphate + 4-Methyl-5-(2-phosphooxyethyl)thiazole <=> Diphosphate + Thiamin monophosphate (R03223, EC 2.5.1.3). Catalysed by hydroxymethylpyrimidine kinase / phosphomethylpyrimidine kinase / thiamine-phosphate diphosphorylase: 103987667.
Menaquinone => Menaquinol. Menaquinone + H+ + NADH <=> Menaquinol + NAD+ (R02964, EC 1.6.5.2). Catalysed by NAD(P)H dehydrogenase (quinone): 103975996, 103980867, 103986097, 103986332, 103988181, 103991035, 103993851, 104000257.
NAD+ => NADP+. ATP + NAD+ <=> ADP + NADP+ (R00104, EC 2.7.1.23). Catalysed by NAD+ kinase: 103974564, 103976554, 103977683, 103978391.
Dihydrofolate <=> Folate. Dihydrofolate + NAD+ <=> Folate + NADH + H+ (R02235, EC 1.5.1.3). Catalysed by dihydrofolate reductase / thymidylate synthase: 103975558, 135583478.
Folate => Tetrahydrofolate. Tetrahydrofolate + 2 NAD+ <=> Folate + 2 NADH + 2 H+ (R00937, EC 1.5.1.3). Catalysed by dihydrofolate reductase / thymidylate synthase: 103975558, 135583478.
Tetrahydrofolate <=> THF-L-glutamate. ATP + Tetrahydrofolate + L-Glutamate <=> ADP + Orthophosphate + THF-L-glutamate (R00942, EC 6.3.2.17). Catalysed by folylpolyglutamate synthase: 103988553, 103990178, 103996865.
Folate => Tetrahydrofolate. Tetrahydrofolate + 2 NADP+ <=> Folate + 2 NADPH + 2 H+ (R00940, EC 1.5.1.3). Catalysed by dihydrofolate reductase / thymidylate synthase: 103975558, 135583478.
Dihydrofolate <=> Folate. Dihydrofolate + NADP+ <=> Folate + NADPH + H+ (R02236, EC 1.5.1.3). Catalysed by dihydrofolate reductase / thymidylate synthase: 103975558, 135583478.
UDP-glucuronate <=> UDP-D-galacturonate (R01385, EC 5.1.3.6). Catalysed by UDP-glucuronate 4-epimerase: 103969076, 103973924, 103976907, 103980511, 103981954, 103983943, 103985809, 103990801, 103991950, 103993486, 103994141, 103997858.
4-Amino-5-hydroxymethyl-2-methylpyrimidine => 4-Amino-2-methyl-5-(phosphooxymethyl)pyrimidine. ATP + 4-Amino-5-hydroxymethyl-2-methylpyrimidine <=> ADP + 4-Amino-2-methyl-5-(phosphooxymethyl)pyrimidine (R03471, EC 2.7.1.49). Catalysed by hydroxymethylpyrimidine kinase / phosphomethylpyrimidine kinase / thiamine-phosphate diphosphorylase: 103987667.
5-(2-Hydroxyethyl)-4-methylthiazole => 4-Methyl-5-(2-phosphooxyethyl)thiazole. ATP + 5-(2-Hydroxyethyl)-4-methylthiazole <=> ADP + 4-Methyl-5-(2-phosphooxyethyl)thiazole (R04448, EC 2.7.1.50). Catalysed by hydroxyethylthiazole kinase: 103996310.
Enzyme N6-(dihydrolipoyl)lysine <=> Enzyme N6-(lipoyl)lysine. Enzyme N6-(dihydrolipoyl)lysine + NAD+ <=> Enzyme N6-(lipoyl)lysine + NADH + H+ (R07618, EC 1.8.1.4). Catalysed by dihydrolipoyl dehydrogenase: 103969606, 103971435, 103978010, 103995590, 135598635, 135607318, 135626359.
Pyridoxal <=> Pyridoxal phosphate. Pyridoxal phosphate + H2O <=> Pyridoxal + Orthophosphate (R00173, EC 3.1.3.74). Catalysed by pyridoxal phosphate phosphatase PHOSPHO2: 103991590, 103996222, 103997051.
Pyridoxal <=> Pyridoxal phosphate. ATP + Pyridoxal <=> ADP + Pyridoxal phosphate (R00174, EC 2.7.1.35). Catalysed by pyridoxine kinase: 103987827, 103992186.
L-Methionine => S-Adenosyl-L-methionine. Orthophosphate + Diphosphate + S-Adenosyl-L-methionine <=> ATP + L-Methionine + H2O (R00177, EC 2.5.1.6). Catalysed by S-adenosylmethionine synthetase: 103972473, 103976066, 103977675, 103978021, 103984462, 103985629, 103986365, 103987243, 103990868, 103993709.
Nicotinamide => Nicotinate. Nicotinamide + H2O <=> Nicotinate + Ammonia (R01268, EC 3.5.1.19). Catalysed by nicotinamidase: 103987641.
Nicotinate => Nicotinate D-ribonucleotide. Nicotinate D-ribonucleotide + Diphosphate + ADP + Orthophosphate <=> Nicotinate + 5-Phospho-alpha-D-ribose 1-diphosphate + ATP + H2O + H+ (R01724, EC 6.3.4.21). Catalysed by nicotinate phosphoribosyltransferase: 103976046.
Pyridoxine <=> Pyridoxine phosphate. ATP + Pyridoxine <=> ADP + Pyridoxine phosphate (R01909, EC 2.7.1.35). Catalysed by pyridoxine kinase: 103987827, 103992186.
Pyridoxine <=> Pyridoxine phosphate. Pyridoxine + Orthophosphate <=> Pyridoxine phosphate + H2O (R01911, EC 3.1.3.74). Catalysed by pyridoxal phosphate phosphatase PHOSPHO2: 103991590, 103996222, 103997051.
3-(4-Hydroxyphenyl)pyruvate => Homogentisate. 3-(4-Hydroxyphenyl)pyruvate + Oxygen <=> Homogentisate + CO2 (R02521, EC 1.13.11.27). Catalysed by 4-hydroxyphenylpyruvate dioxygenase: 103999505.
L-Cysteine => [Enzyme]-S-sulfanylcysteine. [Enzyme]-cysteine + L-Cysteine <=> [Enzyme]-S-sulfanylcysteine + L-Alanine (R07460, EC 2.8.1.7). Catalysed by cysteine desulfurase: 103999090, 135623671.
THF-polyglutamate <=> THF-polyglutamate. ATP + THF-polyglutamate(n) + L-Glutamate <=> ADP + Orthophosphate + THF-polyglutamate(n+1) (R04241, EC 6.3.2.17). Catalysed by folylpolyglutamate synthase: 103988553, 103990178, 103996865.
THF-polyglutamate => Tetrahydrofolate. THF-polyglutamate + (n-1) H2O <=> Tetrahydrofolate + (n-1) L-Glutamate (R04242, EC 3.4.19.9). Catalysed by gamma-glutamyl hydrolase: 103989604.

Modules complete in this genome:
Tocopherol/tocotorienol biosynthesis, homogentisate + phytyl/geranylgeranyl-PP => tocopherol/tocotorienol (M00112)
Riboflavin biosynthesis, plants and bacteria, GTP => riboflavin/FMN/FAD (M00125)
Tetrahydrofolate biosynthesis, GTP => THF (M00126)
Adenine ribonucleotide biosynthesis, IMP => ADP,ATP (M00049)
Pyrimidine ribonucleotide biosynthesis, UMP => UDP/UTP,CDP/CTP (M00052)
Ascorbate biosynthesis, plants, fructose-6P => ascorbate (M00114)
NAD biosynthesis, aspartate => quinolinate => NAD (M00115)
Glutathione biosynthesis, glutamate => glutathione (M00118)
Coenzyme A biosynthesis, pantothenate => CoA (M00120)
Heme biosynthesis, plants and bacteria, glutamate => heme (M00121)
Biotin biosynthesis, pimeloyl-ACP/CoA => biotin (M00123)
Lipoic acid biosynthesis, plants and bacteria, octanoyl-ACP => dihydrolipoyl-E2/H (M00881)
Lipoic acid biosynthesis, eukaryotes, octanoyl-ACP => dihydrolipoyl-H (M00882)
Molybdenum cofactor biosynthesis, GTP => molybdenum cofactor (M00880)
Phylloquinone biosynthesis, chorismate (+ phytyl-PP) => phylloquinol (M00932)
Plastoquinone biosynthesis, homogentisate + solanesyl-PP => plastoquinol (M00933)
Pyridoxal phosphate biosynthesis, R5P + glyceraldehyde-3P + glutamine => pyridoxal-P (M00916)
